One subsystem of matlab_r5 (LabFisUFV/lista-GEM), a genome-scale metabolic model of Yarrowia lipolytica CLIB122: 36 reactions and 35 genes.

1. alanyl-tRNA synthetase, EC 6.1.1.7
   ATP + L-alanine + tRNA(Ala) -> AMP + diphosphate + Ala-tRNA(Ala)  (cytoplasm)
   Genes: YALI0B04180g
   Note: Reaction included due to bidirectional BLAST with S. cerevisiae gene, added by getModelFromHomology

2. amidase, EC 6.3.5.7
   4-guanidinobutanamide + H2O -> 4-guanidinobutanoic acid + ammonium  (cytoplasm)
   Genes: YALI0F23441g
   Note: Reaction included due to orthology and bidirectional BLAST with S. cerevisiae gene, added by getModelFromHomology

3. arginyl-tRNA synthetase, EC 6.1.1.19
   ATP + L-arginine + tRNA(Arg) -> AMP + Arg-tRNA(Arg) + diphosphate  (cytoplasm)
   Genes: YALI0E17985g
   Note: Reaction included due to orthology and bidirectional BLAST with S. cerevisiae gene, added by getModelFromHomology

4. arginyl-tRNA synthetase, EC 6.1.1.19
   ATP + L-arginine + tRNA(Arg), mitchondrial -> AMP + Arg-tRNA(Arg) + diphosphate  (mitochondrion)
   Genes: YALI0E17985g
   Note: Reaction included due to orthology and bidirectional BLAST with S. cerevisiae gene, added by getModelFromHomology

5. Asparaginyl-tRNA synthetase, EC 6.1.1.22
   ATP + L-asparagine + tRNA(Asn) -> AMP + Asn-tRNA(Asn) + diphosphate  (cytoplasm)
   Genes: YALI0E05005g
   Note: Reaction included due to orthology and bidirectional BLAST with S. cerevisiae gene, added by getModelFromHomology

6. asparaginyl-tRNA synthetase, miotchondrial, EC 6.1.1.22
   ATP + L-asparagine + tRNA(Asn), mitchondrial -> AMP + diphosphate + Asn-tRNA(Asn)  (mitochondrion)
   Genes: YALI0E04939g
   Note: Reaction included due to bidirectional BLAST with S. cerevisiae gene, added by getModelFromHomology

7. Aspartyl-tRNA synthetase, EC 6.1.1.12
   ATP + L-aspartate + tRNA(Asp) -> AMP + Asp-tRNA(Asp) + diphosphate  (cytoplasm)
   Genes: YALI0D22264g
   Note: Reaction included due to orthology and bidirectional BLAST with S. cerevisiae gene, added by getModelFromHomology

8. Aspartyl-tRNA synthetase, EC 6.1.1.12
   ATP + L-aspartate + tRNA(Asp), mitchondrial -> AMP + Asp-tRNA(Asp) + diphosphate  (mitochondrion)
   Genes: YALI0F26433g
   Note: Reaction included due to orthology and bidirectional BLAST with S. cerevisiae gene, added by getModelFromHomology

9. cysteinyl-tRNA synthetase, EC 6.1.1.16
   ATP + L-cysteine + tRNA(Cys) -> AMP + Cys-tRNA(Cys) + diphosphate  (cytoplasm)
   Genes: YALI0D15268g
   Note: Reaction included due to orthology and bidirectional BLAST with S. cerevisiae gene, added by getModelFromHomology

10. glutaminyl-tRNA synthetase, EC 6.1.1.18
   ATP + L-glutamine + tRNA(Gln) -> AMP + diphosphate + Gln-tRNA(Gln)  (cytoplasm)
   Genes: YALI0C03674g
   Note: Reaction included due to orthology and bidirectional BLAST with S. cerevisiae gene, added by getModelFromHomology

11. glutamyl-tRNA synthetase, EC 6.1.1.17
   ATP + L-glutamate + tRNA(Glu) -> AMP + diphosphate + Glu-tRNA(Glu)  (cytoplasm)
   Genes: YALI0E28468g
   Note: Reaction included due to orthology and bidirectional BLAST with S. cerevisiae gene, added by getModelFromHomology

12. glutamyl-tRNA synthetase, EC 6.1.1.17
   ATP + L-glutamate + tRNA(Glu), mitchondrial -> AMP + diphosphate + Glu-tRNA(Glu)  (mitochondrion)
   Genes: YALI0E17919g
   Note: Reaction included due to orthology and bidirectional BLAST with S. cerevisiae gene, added by getModelFromHomology

13. glycyl-tRNA synthetase, EC 6.1.1.14
   ATP + L-glycine + tRNA(Gly) -> AMP + diphosphate + Gly-tRNA(Gly)  (cytoplasm)
   Genes: YALI0E14597g
   Note: Reaction included due to bidirectional BLAST with S. cerevisiae gene, added by getModelFromHomology

14. histidyl-tRNA synthetase, EC 6.1.1.21
   ATP + L-histidine + tRNA(His) -> AMP + diphosphate + His-tRNA(His)  (cytoplasm)
   Genes: YALI0E13123g
   Note: Reaction included due to orthology and bidirectional BLAST with S. cerevisiae gene, added by getModelFromHomology

15. histidyl-tRNA synthetase, EC 6.1.1.21
   ATP + L-histidine + tRNA(His), mitchondrial -> AMP + diphosphate + His-tRNA(His)  (mitochondrion)
   Genes: YALI0E13123g
   Note: Reaction included due to orthology and bidirectional BLAST with S. cerevisiae gene, added by getModelFromHomology

16. isoleucyl-tRNA synthetase, EC 6.1.1.5
   ATP + L-isoleucine + tRNA(Ile) -> AMP + diphosphate + Ile-tRNA(Ile)  (cytoplasm)
   Genes: YALI0A00264g
   Note: Reaction included due to orthology and bidirectional BLAST with S. cerevisiae gene, added by getModelFromHomology

17. isoleucyl-tRNA synthetase, EC 6.1.1.5
   ATP + L-isoleucine + tRNA(Ile), mitchondrial -> AMP + diphosphate + Ile-tRNA(Ile)  (mitochondrion)
   Genes: YALI0C10780g
   Note: Reaction included due to orthology and bidirectional BLAST with S. cerevisiae gene, added by getModelFromHomology

18. leucyl-tRNA synthetase, EC 6.1.1.4
   ATP + L-leucine + tRNA(Leu) -> AMP + diphosphate + Leu-tRNA(Leu)  (cytoplasm)
   Genes: YALI0E24607g
   Note: Reaction included due to orthology and bidirectional BLAST with S. cerevisiae gene, added by getModelFromHomology

19. leucyl-tRNA synthetase, EC 6.1.1.4
   ATP + L-leucine + tRNA(Leu), mitchondrial -> AMP + diphosphate + Leu-tRNA(Leu)  (mitochondrion)
   Genes: YALI0F02299g
   Note: Reaction included due to orthology and bidirectional BLAST with S. cerevisiae gene, added by getModelFromHomology

20. lysyl-tRNA synthetase, EC 6.1.1.6
   ATP + L-lysine + tRNA(Lys) -> AMP + diphosphate + Lys-tRNA(Lys)  (cytoplasm)
   Genes: YALI0F16291g
   Note: Reaction included due to orthology and bidirectional BLAST with S. cerevisiae gene, added by getModelFromHomology

21. lysyl-tRNA synthetase, EC 6.1.1.6
   ATP + L-lysine + tRNA(Lys), mitchondrial -> AMP + diphosphate + Lys-tRNA(Lys)  (mitochondrion)
   Genes: YALI0D23639g
   Note: Reaction included due to orthology with S. cerevisiae gene, added by getModelFromHomology

22. methionyl-tRNA synthetase, EC 6.1.1.10
   ATP + L-methionine + tRNA(Met) -> AMP + diphosphate + Met-tRNA(Met)  (cytoplasm)
   Genes: YALI0F29843g
   Note: Reaction included due to orthology and bidirectional BLAST with S. cerevisiae gene, added by getModelFromHomology

23. methionyl-tRNA synthetase, EC 6.1.1.10
   ATP + L-methionine + tRNA(Met), mitchondrial -> AMP + diphosphate + Met-tRNA(Met)  (mitochondrion)
   Genes: YALI0D03619g
   Note: Reaction included due to orthology and bidirectional BLAST with S. cerevisiae gene, added by getModelFromHomology

24. methionyl-tRNA formyltransferase, EC 2.1.2.9
   10-formyl-THF + Met-tRNA(Met) -> fMet-tRNA(fMet) + H+ + THF  (mitochondrion)
   Genes: YALI0F06820g
   Note: Reaction included due to orthology with S. cerevisiae gene, added by getModelFromHomology

25. phenylalanyl-tRNA synthetase, EC 6.1.1.20
   ATP + L-phenylalanine + tRNA(Phe) -> AMP + diphosphate + Phe-tRNA(Phe)  (cytoplasm)
   Genes: YALI0D16643g and YALI0E22979g
   Note: Reaction included due to bidirectional BLAST with S. cerevisiae gene, added by getModelFromHomology

26. phenylalanyl-tRNA synthetase, EC 6.1.1.20
   ATP + L-phenylalanine + tRNA(Phe), mitchondrial -> AMP + diphosphate + Phe-tRNA(Phe)  (mitochondrion)
   Genes: YALI0C18535g
   Note: Reaction included due to orthology and bidirectional BLAST with S. cerevisiae gene, added by getModelFromHomology

27. prolyl-tRNA synthetase, EC 6.1.1.15
   ATP + L-proline + tRNA(Pro) -> AMP + diphosphate + H+ + Pro-tRNA(Pro)  (cytoplasm)
   Genes: YALI0E05027g
   Note: Reaction included due to orthology and bidirectional BLAST with S. cerevisiae gene, added by getModelFromHomology

28. seryl-tRNA synthetase, EC 6.1.1.11
   ATP + L-serine + tRNA(Ser) -> AMP + diphosphate + Ser-tRNA(Ser)  (cytoplasm)
   Genes: YALI0B05918g or YALI0F02629g
   Note: Reaction included due to orthology and bidirectional BLAST with S. cerevisiae gene, added by getModelFromHomology

29. threonyl-tRNA synthetase, EC 6.1.1.3
   ATP + L-threonine + tRNA(Thr) -> AMP + diphosphate + Thr-tRNA(Thr)  (cytoplasm)
   Genes: YALI0A09427g or YALI0F11231g

30. threonyl-tRNA synthetase, EC 6.1.1.3
   ATP + L-threonine + tRNA(Thr), mitchondrial -> AMP + diphosphate + Thr-tRNA(Thr)  (mitochondrion)
   Genes: YALI0A09427g or YALI0F11231g

31. tryptophanyl-tRNA synthetase, EC 6.1.1.2
   ATP + L-tryptophan + tRNA(Trp) -> AMP + diphosphate + Trp-tRNA(Trp)  (cytoplasm)
   Genes: YALI0B08943g
   Note: Reaction included due to orthology and bidirectional BLAST with S. cerevisiae gene, added by getModelFromHomology

32. tryptophanyl-tRNA synthetase, EC 6.1.1.2
   ATP + L-tryptophan + tRNA(Trp), mitchondrial -> AMP + diphosphate + Trp-tRNA(Trp)  (mitochondrion)
   Genes: YALI0C18425g
   Note: Reaction included due to orthology and bidirectional BLAST with S. cerevisiae gene, added by getModelFromHomology

33. tyrosyl-tRNA synthetase, EC 6.1.1.1
   ATP + L-tyrosine + tRNA(Tyr) -> AMP + diphosphate + Tyr-tRNA(Tyr)  (cytoplasm)
   Genes: YALI0C15224g
   Note: Reaction included due to orthology and bidirectional BLAST with S. cerevisiae gene, added by getModelFromHomology

34. tyrosyl-tRNA synthetase, EC 6.1.1.1
   ATP + L-tyrosine + tRNA(Tyr), mitchondrial -> AMP + diphosphate + Tyr-tRNA(Tyr)  (mitochondrion)
   Genes: YALI0E29139g
   Note: Reaction included due to orthology with S. cerevisiae gene, added by getModelFromHomology

35. valyl-tRNA synthetase, EC 6.1.1.9
   ATP + L-valine + tRNA(Val) -> AMP + diphosphate + Val-tRNA(Val)  (cytoplasm)
   Genes: YALI0F20218g
   Note: Reaction included due to orthology and bidirectional BLAST with S. cerevisiae gene, added by getModelFromHomology

36. valyl-tRNA synthetase, EC 6.1.1.9
   ATP + L-valine + tRNA(Val), mitchondrial -> AMP + diphosphate + Val-tRNA(Val)  (mitochondrion)
   Genes: YALI0F20218g
   Note: Reaction included due to orthology and bidirectional BLAST with S. cerevisiae gene, added by getModelFromHomology

Subsystem: Aminoacyl-tRNA biosynthesis